One subsystem of 1563.0 (lanl/friendlyNets), a genome-scale metabolic model of Desulfosporosinus orientis: 7 reactions and 5 genes.
The model file names no subsystems; reactions are grouped by the subsystem or pathway that their identifiers have in BiGG, VMH, KEGG or MetaCyc, so a group may be only a fragment of its pathway.

reaction | equation | compartment | EC | gene rule | PMID
UDP-N-acetylmuramoyl-L-alanyl-D-glutamyl-L-lysine:alanyl-D-alanine | Ala-Ala + UDP-N-acetylmuramoyl-L-alanyl-gamma-D-glutamyl-L-lysine + ATP → ADP + Phosphate + H+ + UDPMurAc(oyl-L-Ala-D-gamma-Glu-L-Lys-D-Ala-D-Ala) | cytosol | 6.3.2.10 | AET70224.1 | -
UDPMurAc(oyl-L-Ala-D-gamma-Glu-L-Lys-D-Ala-D-Ala):undecaprenyl-phosphate phospho-N-acetylmuramoyl-pentapeptide-transferase | Undecaprenylphosphate + UDPMurAc(oyl-L-Ala-D-gamma-Glu-L-Lys-D-Ala-D-Ala) ⇌ MurAc(oyl-L-Ala-D-gamma-Glu-L-Lys-D-Ala-D-Ala)-diphospho- undecaprenol + UMP | cytosol | 2.7.8.13 | AET70223.1 | -
UDP-N-acetylmuramoyl-L-alanyl-gamma-D-glutamyl-meso-2,6-diaminopimeloyl-D-alanyl-D-alanine:undecaprenyl-phosphate phospho-N-acetylmuramoyl-pentapeptide-transferase | UDP-N-acetylmuramoyl-L-alanyl-D-glutamyl-6-carboxy-L-lysyl-D-alanyl- D-alanine + Undecaprenylphosphate ⇌ UMP + Undecaprenyl-diphospho-N-acetylmuramoyl-L-alanyl-D-glutamyl-meso-2-6-diaminopimeloyl-D-alanyl-D-alanine | cytosol | 2.7.8.13 | AET70223.1 | -
UDP-N-acetyl-D-glucosamine:undecaprenyl-diphospho-N-acetylmuramoyl-L-alanyl-gamma-D-glutamyl-meso-2,6-diaminopimeloyl-D-alanyl-D-alanine 4-beta-N-acetylglucosaminlytransferase | UDP-N-acetylglucosamine + Undecaprenyl-diphospho-N-acetylmuramoyl-L-alanyl-D-glutamyl-meso-2-6-diaminopimeloyl-D-alanyl-D-alanine ⇌ Undecaprenyl-diphospho-N-acetylmuramoyl--N-acetylglucosamine-L-ala-D-glu-meso-2-6-diaminopimeloyl-D-ala-D-ala + UDP | cytosol | 2.4.1.227 | AET70219.1 | -
UDP-N-acetyl-D-glucosamine:N-acetyl-alpha-D-muramyl(oyl-L-Ala-gamma-D-Glu-L-Lys-D-Ala-D-Ala)-diphosphoundecaprenol 4-beta-N-acetylglucosaminlytransferase | UDP-N-acetylglucosamine + MurAc(oyl-L-Ala-D-gamma-Glu-L-Lys-D-Ala-D-Ala)-diphospho- undecaprenol ⇌ UDP + Undecaprenyl-diphospho-N-acetylmuramoyl-(N-acetylglucosamine)-L-alanyl-gamma-D-glutamyl-L-lysyl-D-alanyl-D-alanine | cytosol | 2.4.1.227 | AET70219.1 | -
Undecaprenyl-diphospho-N-acetylmuramoyl-(N-acetylglucosamine)-L-alanyl-gamma-D-glutamyl-L-lysyl-D-alanyl-D-alanine:ammonia ligase (ADP-forming) | Undecaprenyl-diphospho-N-acetylmuramoyl-(N-acetylglucosamine)-L-alanyl-gamma-D-glutamyl-L-lysyl-D-alanyl-D-alanine + ATP + NH3 → Undecaprenyl-diphospho-N-acetylmuramoyl-(N-acetylglucosamine)-L-alanyl-D-isoglutaminyl-L-lysyl-D-alanyl-D-alanine + ADP + Phosphate + H+ | cytosol | 6.3.5.- | AET66563.1 | -
Undecaprenyl-diphosphate phosphohydrolase | H2O + Bactoprenyl diphosphate → Phosphate + 2 H+ + Undecaprenylphosphate | cytosol | 3.6.1.27 | AET66225.1 | -

Subsystem: Peptidoglycan biosynthesis